De Novo Triacylglycerol Biosynthesis TG(22:0/18:3(6Z,9Z,12Z)/16:1(9Z)) (SMP0169677)

Organism: Rattus norvegicus
Category: Metabolite Pathway / Metabolic
Propagated by homology from SMP0019833

Reactions among these elements:
1. Dihydroxyacetone phosphate + NADH => Glycerol 3-phosphate + NAD; catalyst: Glycerol-3-phosphate dehydrogenase [NAD(+)], cytoplasmic
2. Docosanoyl-CoA + Glycerol 3-phosphate => Coenzyme A + LysoPA(22:0/0:0); catalyst: Glycerol-3-phosphate acyltransferase (Gpat2)
3. LysoPA(22:0/0:0) + γ-Linolenoyl-CoA => Coenzyme A + PA(22:0/18:3(6Z,9Z,12Z)); catalyst: 1-Acyl-sn-glycerol-3-phosphate acyltransferase
4. PA(22:0/18:3(6Z,9Z,12Z)) + Water => DG(22:0/18:3(6Z,9Z,12Z)/0:0) + Phosphate; catalyst: Phosphatidate phosphatase
5. DG(22:0/18:3(6Z,9Z,12Z)/0:0) + Palmitoleyl-CoA => TG(22:0/18:3(6Z,9Z,12Z)/16:1(9Z)) + Coenzyme A; catalyst: Diacylglycerol O-acyltransferase

Proteins:
Glycerol-3-phosphate dehydrogenase [NAD(+)], cytoplasmic (Gpd1, Q5I0F4)

Metabolites:
Coenzyme A; DG(22:0/18:3(6Z,9Z,12Z)/0:0); Dihydroxyacetone phosphate; Docosanoyl-CoA; Glycerol 3-phosphate; Hydrogen Ion; LysoPA(22:0/0:0); NAD; NADH; PA(22:0/18:3(6Z,9Z,12Z)); Palmitoleyl-CoA; Phosphate; TG(22:0/18:3(6Z,9Z,12Z)/16:1(9Z)); Water; γ-Linolenoyl-CoA

Description:
A triglyceride (TG, triacylglycerol, TAG, or triacylglyceride) is an ester derived from glycerol and three fatty acids. Triglycerides are the main constituents of body fat in humans and other animals, as well as vegetable fat. They are also present in the blood to enable the bidirectional transference of adipose fat and blood glucose from the liver, and are a major component of human skin oils. (Wikipedia) De novo biosynthesis of triglycerides is also known as the phosphatidic acid pathway, and it is mainly associated with the liver and adipose tissue. All membrane-localized enzymes are coloured dark green in the image. First, dihydroxyacetone phosphate (or glycerone phosphate) from glycolysis is used by the cytosolic enzyme glycerol-3-phosphate dehydrogenase [NAD(+)] to synthesize sn-glycerol 3-phosphate. Second, the mitochondrial outer membrane enzyme glycerol-3-phosphate acyltransferase esterifies an acyl-group to the sn-1 position of sn-glycerol 3-phosphate to form 1-acyl-sn-glycerol 3-phosphate (lysophosphatidic acid or LPA). The next three steps are localized to the endoplasmic reticulum membrane. The enzyme 1-acyl-sn-glycerol-3-phosphate acyltransferase converts LPA into phosphatidic acid (1,2-diacyl-sn-glycerol 3-phosphate) by esterifying an acyl-group to the sn-2 position of the glycerol backbone. Next, magnesium-dependent phosphatidate phosphatase catalyzes the conversion of phosphatidic acid into diacylglycerol. Last, the enzyme diacylglycerol O-acyltransferase synthesizes triacylglycerol from diacylglycerol and a fatty acyl-CoA.

References:
PMID 15057822, PMID 22673903